One subsystem of 153721.0 (lanl/friendlyNets), a genome-scale metabolic model of Sporocytophaga myxococcoides: 19 reactions and 21 genes.
The model file names no subsystems; reactions are grouped by the subsystem or pathway that their identifiers have in BiGG, VMH, KEGG or MetaCyc, so a group may be only a fragment of its pathway.

reaction | equation | compartment | EC | gene rule | PMID
phosphoenolpyruvate:D-arabinose-5-phosphate C-(1-carboxyvinyl)transferase (phosphate-hydrolysing, 2-carboxy-2-oxoethyl-forming) | H2O + Phosphoenolpyruvate + D-Arabinose5-phosphate => 3-Deoxy-D-manno-octulosonate8-phosphate + Phosphate | cytosol | 2.5.1.55, 4.1.2.16 | GAL85114.1 | -
3-Deoxy-D-manno-octulosonate-8-phosphate 8-phosphohydrolase | H2O + 3-Deoxy-D-manno-octulosonate8-phosphate => KDO + Phosphate | cytosol | 3.1.3.45 | GAL87567.1 | -
CTP:3-deoxy-D-manno-octulosonate cytidylyltransferase | CTP + KDO => CMP-KDO + PPi + H+ | cytosol | 2.7.7.38 | GAL87049.1 | -
CMP-3-deoxy-D-manno-oct-2-ulosonate:(KDO)-lipid IVA 3-deoxy-D-manno-oct-2-ulosonate transferase | KDO-lipid IV(A) + CMP-KDO <=> CMP + H+ + kdo2-lipid iva | cytosol | 2.4.99.13 | GAL83004.1 | -
Endotoxin Synthesis (lauroyl transferase) | kdo2-lipid iva + Dodecanoyl-ACP => Lauroyl-KDO2-lipid IV(A) + ACP | cytosol | 2.3.1.-, 2.3.1.241 | GAL82829.1 | -
Endotoxin Synthesis (myristoyl transferase) | Lauroyl-KDO2-lipid IV(A) + Myristoyl-ACP => kdo2-lipid a + ACP | cytosol | 2.3.1.- | - | -
CMP-3-deoxy-D-manno-oct-2-ulosonate:lipid IVA 3-deoxy-D-manno-oct-2-ulosonate transferase | CMP-KDO + Lipid IV(A) <=> CMP + H+ + KDO-lipid IV(A) | cytosol | 2.4.99.12 | GAL83004.1 | -
D-glycero-beta-D-manno-heptose-7-phosphate aldose-ketose-isomerase | Sedoheptulose7-phosphate <=> D-Glycero-D-manno-heptose7-phosphate | cytosol | 5.3.1.28 | GAL87315.1 | -
ATP:D-glycero-beta-D-manno-heptose 7-phosphate 1-phosphotransferase | D-Glycero-D-manno-heptose7-phosphate + ATP => D-Glycero-D-manno-heptose1-7-bisphosphate + ADP + H+ | cytosol | 2.7.1.167 | GAL84800.1 or GAL85960.1 or GAL82812.1 or GAL84800.1 or GAL85960.1 or GAL82812.1 | -
D-glycero-beta-D-manno-heptose 1,7-bisphosphate 7-phosphohydrolase | H2O + D-Glycero-D-manno-heptose1-7-bisphosphate => D-Glycero-D-manno-heptose1-phosphate + Phosphate | cytosol | 3.1.3.82 | GAL86270.1 or GAL85959.1 | -
ATP:D-glycero-beta-D-manno-heptose 1-phosphate adenylyltransferase | ATP + D-Glycero-D-manno-heptose1-phosphate => ADP-D-glycero-D-manno-heptose + PPi | cytosol | 2.7.7.70 | GAL84800.1 or GAL85960.1 or GAL82812.1 or GAL84800.1 or GAL85960.1 or GAL82812.1 | -
ADP-D-glycero-D-manno-heptose 6-epimerase | ADP-D-glycero-D-manno-heptose <=> ADP-L-glycero-D-manno-heptose | cytosol | 5.1.3.20 | GAL87418.1 | -
(R)-3-Hydroxytetradecanoly-[acyl-carrier-protein]:UDP-N-acetyl-glucosamine 3-O-(3-hydroxytetradecanoyl)transferase | UDP-N-acetylglucosamine + H+ + HMA => UDP-3-O-(beta-hydroxymyristoyl)-N-acetylglucosamine + ACP | cytosol | 2.3.1.129 | GAL87034.1 or GAL87022.1 or GAL86578.1 or GAL86560.1 | -
UDP-3-O-[(3R)-3-hydroxymyristoyl]-N-acetylglucosamine amidohydrolase | UDP-3-O-(beta-hydroxymyristoyl)-N-acetylglucosamine + H2O <=> Acetate + UDP-3-O-(beta-hydroxymyristoyl)-D-glucosamine | cytosol | 3.5.1.108 | GAL86561.1 | -
(3R)-3-hydroxymyristoyl-[acyl-carrier protein]:UDP-3-O-[(3R)-3-hydroxymyristoyl]-alpha-D-glucosamine N-acetyltransferase | UDP-3-O-(beta-hydroxymyristoyl)-D-glucosamine + HMA => UDP-2,3-bis(3-hydroxytetradecanoyl)glucosamine + ACP | cytosol | 2.3.1.191 | GAL86562.1 | -
UDP-2,3-bis(3-hydroxytetradecanoyl)glucosamine:2,3-bis-(3-hydroxytetradecanoyl)-alpha-D-glucosaminyl-1-phosphate 2,3-bis(3-hydroxytetradecanoyl)-glucosaminyltransferase | UDP-2,3-bis(3-hydroxytetradecanoyl)glucosamine + Lipid X <=> UDP + Lipid A disaccharide | cytosol | 2.4.1.182 | GAL87414.1 | -
ATP:2,3,2',3'-tetrakis(3-hydroxytetradecanoyl)-D-glucosaminyl-beta-D-1,6-glucosaminyl-alpha-phosphate 4-O'-phosphotransferase | Lipid A disaccharide + ATP => Lipid IV(A) + ADP + H+ | cytosol | 2.7.1.130 | GAL83308.1 | -
UDP-2,3-bis[(3R)-3-hydroxymyristoyl]-alpha-D-glucosamine 2,3-bis[(3R)-3-hydroxymyristoyl]-beta-D-glucosaminyl 1-phosphate phosphohydrolase | H2O + UDP-2,3-bis(3-hydroxytetradecanoyl)glucosamine => 2 H+ + UMP + Lipid X | cytosol | 3.6.1.54 | GAL84080.1 | -
D-glycero-alpha-D-manno-heptose 7-phosphate aldose-ketose-isomerase | Sedoheptulose7-phosphate <=> (5R)-5-[(1R)-1-hydroxy-2-(phosphonatooxy)ethyl]-alpha-D-lyxopyranose | cytosol | 5.3.1.28 | GAL87315.1 | -

Genes: GAL83308.1, GAL85114.1, GAL84800.1, GAL85960.1, GAL82812.1, GAL87567.1, GAL86270.1, GAL85959.1, GAL87414.1, GAL86562.1, GAL87315.1, GAL86561.1, GAL87049.1, GAL82829.1, GAL83004.1, GAL87034.1, GAL87022.1, GAL86578.1, GAL86560.1, GAL84080.1, GAL87418.1

Subsystem: Lipopolysaccharide biosynthesis